. (ModelSEED/MicrobiomeNotebooks): methanofuran biosynthesis
Organism: Adlercreutzia equolifaciens DSM 19450
6 reactions.
The model file names no subsystems; reactions are grouped by the subsystem or pathway that their identifiers have in BiGG, VMH, KEGG or MetaCyc, so a group may be only a fragment of its pathway.

1. rxn43971_c0, EC 4.2.3.153
   2 Glyceraldehyde3-phosphate → (4-formyl-2-furyl)methyl phosphate + 2 H2O + Phosphate  (cytosol)

2. rxn47122_c0, EC 2.6.1.108
   L-Alanine + (4-formyl-2-furyl)methyl phosphate → 2-methylamine-furan phosphate + Pyruvate  (cytosol)

3. rxn48557_c0, EC 2.7.4.31
   ATP + H+ + 2-methylamine-furan phosphate → 5-(aminomethyl)-3-furanmethanol diphosphate + ADP  (cytosol)

4. rxn41725_c0, EC 2.5.1.131
   (2S)-2-azaniumyl-5-{[2-(4-hydroxyphenyl)ethyl]amino}-5-oxopentanoate + 5-(aminomethyl)-3-furanmethanol diphosphate → PPi + H+ + (2S)-2-azaniumyl-5-{[2-(4-{[5-(azaniumylmethyl)furan-3-yl]methoxy}phenyl)ethyl]amino}-5-oxopentanoate  (cytosol)

5. rxn42902_c0
   (2S)-2-azaniumyl-5-{[2-(4-{[5-(azaniumylmethyl)furan-3-yl]methoxy}phenyl)ethyl]amino}-5-oxopentanoate + 2 L-Glutamate → 2 H2O + methanofuran b  (cytosol)

6. rxn47516_c0, EC 6.3.4.24
   ATP + L-Glutamate + Tyramine → (2S)-2-azaniumyl-5-{[2-(4-hydroxyphenyl)ethyl]amino}-5-oxopentanoate + ADP + Phosphate + H+  (cytosol)